Exopolysaccharide biosynthesis - Staphylococcus aureus subsp. aureus VC40
KEGG pathway suv00543
Organism: Staphylococcus aureus subsp. aureus VC40 (Prokaryotes > Bacteria > Bacilli > Staphylococcus)
Projected from a reference pathway through KEGG orthologs, so not all of it need apply to this organism.
Class: Metabolism > Glycan biosynthesis and metabolism

Extracellular polysaccharides or exopolysaccharides (EPS) are diverse macromolecules synthesized by microorganisms and secreted into the surrounding environment. Major parts of biofilms for bacterial communities are formed by exopolysaccharides, such as colonic acid, alginate, Psl polysaccharide, poly-N-acetyl-glucosamine and vibrio polysaccharide. Other examples of EPSs include amylovoran and stewartan in plant-pathogenic bacteria, as well as industrially used xanthan.

## Genes
- SAVC_03370: glycosyl transferase, group 4 family protein [K02851; EC 2.7.8.33, 2.7.8.35]
- SAVC_12210: N-glycosyltransferase [K11936; EC 2.4.1.-]
- SAVC_12215: Intercellular adhesion protein
- SAVC_02230: serine acetyltransferase [K00640; EC 2.3.1.30]
